A KEGG organism pathway
Organism: Sphingomonas degradans CJ20
The steps and any description are KEGG's general ones. This genome's genes are matched to them by orthology.
Only part of this genome's gene assignments is listed here.

## Reaction sequence 1 (genes listed for only part of it)
Step 1: Nitrate <=> Nitrite. Reaction R00791 or R00794 or R00796 or R00798.
Step 2: Nitrite <=> Ammonia. Ammonia + 3 NAD+ + 2 H2O <=> Nitrite + 3 NADH + 3 H+ (R00787, EC 1.7.1.4). Catalysed by nitrite reductase [NAD(P)H] large subunit: nirB (ACG3SL_17515). Alternatively: Ammonia + 3 NADP+ + 2 H2O <=> Nitrite + 3 NADPH + 3 H+ (R00789, EC 1.7.1.4). Catalysed by nitrite reductase [NAD(P)H] large subunit: nirB.

## Further reactions
- Acetyl-CoA <=> Malonyl-CoA. ATP + Acetyl-CoA + HCO3- <=> ADP + Orthophosphate + Malonyl-CoA (R00742, EC 6.4.1.2). Catalysed by acetyl-CoA carboxylase, biotin carboxylase subunit: accC (ACG3SL_13835).
- (R)-Methylmalonyl-CoA <=> Succinyl-CoA (R00833, EC 5.4.99.2). Catalysed by methylmalonyl-CoA mutase: scpA (ACG3SL_09070).
- Fumarate <=> (S)-Malate. (S)-Malate <=> Fumarate + H2O (R01082, EC 4.2.1.2). Catalysed by fumarate hydratase, class II: fumC (ACG3SL_14615).
- Succinate <=> Succinyl-CoA. ATP + Succinate + CoA <=> ADP + Orthophosphate + Succinyl-CoA (R00405, EC 6.2.1.5). Catalysed by succinyl-CoA synthetase alpha subunit: sucD (ACG3SL_00655); succinyl-CoA synthetase beta subunit: sucC (ACG3SL_19275).
- 2-Oxoglutarate <=> L-Glutamate. L-Glutamate + NADP+ + H2O <=> 2-Oxoglutarate + Ammonia + NADPH + H+ (R00248, EC 1.4.1.13). Catalysed by glutamate synthase (NADPH) large chain: gltB (ACG3SL_19530).
- Acetate <=> Acetyl-CoA. ATP + Acetate + CoA <=> AMP + Diphosphate + Acetyl-CoA (R00235, EC 6.2.1.1). Catalysed by acetyl-CoA synthetase: acs (ACG3SL_00790).
- Sulfate <=> Adenylyl sulfate. ATP + Sulfate <=> Diphosphate + Adenylyl sulfate (R00529, EC 2.7.7.4). Catalysed by sulfate adenylyltransferase subunit 2: cysD (ACG3SL_03260).
- Pyruvate <=> Phosphoenolpyruvate. ATP + Pyruvate <=> ADP + Phosphoenolpyruvate (R00200, EC 2.7.1.40). Catalysed by pyruvate kinase: pyk (ACG3SL_16270).
- Pyruvate <=> Acetyl-CoA. Pyruvate + CoA + NAD+ <=> Acetyl-CoA + CO2 + NADH + H+ (R00209, EC 1.2.1.104). Catalysed by dihydrolipoyl dehydrogenase: lpdA (ACG3SL_00635), lpdA (ACG3SL_14340).
- L-Glutamate <=> L-Glutamine. 2 L-Glutamate + NADP+ <=> L-Glutamine + 2-Oxoglutarate + NADPH + H+ (R00114, EC 1.4.1.13). Catalysed by glutamate synthase (NADPH) large chain: gltB.
- 2-Oxoglutarate <=> Succinyl-CoA. 2-Oxoglutarate + CoA + NAD+ <=> Succinyl-CoA + CO2 + NADH + H+ (R08549, EC 1.2.1.105). Catalysed by dihydrolipoyl dehydrogenase: lpdA.
- 2-Phospho-D-glycerate <=> 3-Phospho-D-glycerate (R01518, EC 5.4.2.11). Catalysed by 2,3-bisphosphoglycerate-dependent phosphoglycerate mutase: gpmA (ACG3SL_16305).
- Xanthine <=> Urate. Xanthine + NAD+ + H2O <=> Urate + NADH + H+ (R02103, EC 1.17.1.4). Catalysed by xanthine dehydrogenase YagR molybdenum-binding subunit: paoC (ACG3SL_15375); xanthine dehydrogenase YagT iron-sulfur-binding subunit: paoA (ACG3SL_15365).
- 2,3,4,5-Tetrahydrodipicolinate <=> (2S,4S)-4-Hydroxy-2,3,4,5-tetrahydrodipicolinate. 2,3,4,5-Tetrahydrodipicolinate + NAD+ + H2O <=> (2S,4S)-4-Hydroxy-2,3,4,5-tetrahydrodipicolinate + NADH + H+ (R04198, EC 1.17.1.8). Catalysed by 4-hydroxy-tetrahydrodipicolinate reductase: dapB (ACG3SL_20675).
- 2,3,4,5-Tetrahydrodipicolinate <=> (2S,4S)-4-Hydroxy-2,3,4,5-tetrahydrodipicolinate. 2,3,4,5-Tetrahydrodipicolinate + NADP+ + H2O <=> (2S,4S)-4-Hydroxy-2,3,4,5-tetrahydrodipicolinate + NADPH + H+ (R04199, EC 1.17.1.8). Catalysed by 4-hydroxy-tetrahydrodipicolinate reductase: dapB.
- 2,3,4,5-Tetrahydrodipicolinate <=> N-Succinyl-2-L-amino-6-oxoheptanedioate. Succinyl-CoA + 2,3,4,5-Tetrahydrodipicolinate + H2O <=> CoA + N-Succinyl-2-L-amino-6-oxoheptanedioate (R04365, EC 2.3.1.117). Catalysed by 2,3,4,5-tetrahydropyridine-2,6-dicarboxylate N-succinyltransferase: dapD (ACG3SL_00115).

The pathway described above: Microbial metabolism in diverse environments - Sphingomonas degradans CJ20
KEGG pathway sder01120
Class: Pathway map

## Modules complete in this genome
- Assimilatory nitrate reduction, nitrate => ammonia (M00531)
